# Carbon fixation in photosynthetic organisms - Halomonas sp. MS1
KEGG pathway hams00710
Organism: Halomonas sp. MS1 (Prokaryotes > Bacteria > other Gammaproteobacteria > Halomonas)
Genes are placed on KEGG's reference pathway by orthology. The organism may not use every step.
Only part of this genome's gene assignments is listed here.
Class: Metabolism > Energy metabolism

[Reductive pentose phosphate cycle (Calvin cycle) (module M00165, partly present)]
1) CO2 + D-Ribulose 1,5-bisphosphate => 3-Phospho-D-glycerate. Reaction R00024.
2) 3-Phospho-D-glycerate => 3-Phospho-D-glyceroyl phosphate. Reaction R01512.
3) 3-Phospho-D-glyceroyl phosphate => D-Glyceraldehyde 3-phosphate. D-Glyceraldehyde 3-phosphate + Orthophosphate + NAD+ <=> 3-Phospho-D-glyceroyl phosphate + NADH + H+ (R01061, EC 1.2.1.12). Catalysed by glyceraldehyde 3-phosphate dehydrogenase (phosphorylating): gap (NF683_14440).
4) D-Glyceraldehyde 3-phosphate <=> Glycerone phosphate (R01015, EC 5.3.1.1). Catalysed by triosephosphate isomerase (TIM): tpiA (NF683_08880).
5) D-Glyceraldehyde 3-phosphate + Glycerone phosphate => D-Fructose 1,6-bisphosphate. D-Fructose 1,6-bisphosphate <=> Glycerone phosphate + D-Glyceraldehyde 3-phosphate (R01068, EC 4.1.2.13). Catalysed by fructose-bisphosphate aldolase, class II: fba (NF683_07400).
6) D-Fructose 1,6-bisphosphate => D-Fructose 6-phosphate. Reaction R00762.
7) D-Fructose 6-phosphate + D-Glyceraldehyde 3-phosphate <=> D-Erythrose 4-phosphate + D-Xylulose 5-phosphate (R01067, EC 2.2.1.1). Catalysed by transketolase: tkt (NF683_07425).
8) D-Erythrose 4-phosphate + Glycerone phosphate => Sedoheptulose 1,7-bisphosphate. Sedoheptulose 1,7-bisphosphate <=> Glycerone phosphate + D-Erythrose 4-phosphate (R01829, EC 4.1.2.13). Catalysed by fructose-bisphosphate aldolase, class II: fba.
9) From the product of step 7: D-Erythrose 4-phosphate + D-Fructose 6-phosphate => Sedoheptulose 7-phosphate + D-Glyceraldehyde 3-phosphate. Sedoheptulose 7-phosphate + D-Glyceraldehyde 3-phosphate <=> D-Erythrose 4-phosphate + D-Fructose 6-phosphate (R08575, EC 2.2.1.2). Catalysed by transaldolase: tal (NF683_13910).
10) From the product of step 8: Sedoheptulose 1,7-bisphosphate => Sedoheptulose 7-phosphate. Reaction R01845.
11) Sedoheptulose 7-phosphate + D-Glyceraldehyde 3-phosphate <=> D-Ribose 5-phosphate + D-Xylulose 5-phosphate (R01641, EC 2.2.1.1). Catalysed by transketolase: tkt.
12) D-Ribose 5-phosphate <=> D-Ribulose 5-phosphate (R01056, EC 5.3.1.6). Catalysed by ribose 5-phosphate isomerase A: rpiA (NF683_07255).
13) From the product of step 11: D-Xylulose 5-phosphate => D-Ribulose 5-phosphate. D-Ribulose 5-phosphate <=> D-Xylulose 5-phosphate (R01529, EC 5.1.3.1). Catalysed by ribulose-phosphate 3-epimerase: rpe (NF683_13630).
14) D-Ribulose 5-phosphate => D-Ribulose 1,5-bisphosphate. Reaction R01523.

[Further reactions]
* Phosphoenolpyruvate => Oxaloacetate. Orthophosphate + Oxaloacetate <=> H2O + Phosphoenolpyruvate + CO2 (R00345, EC 4.1.1.31). Catalysed by phosphoenolpyruvate carboxylase: ppc (NF683_19020).
